Glycolysis/Gluconeogenesis in an organism or community that the file does not name
Subsystem of iEcSMS35_1347 (pascalaldo/bigg_models_data), a genome-scale metabolic model of an organism or community that the file does not name. It holds 22 reactions and 32 genes.

1. enolase, EC 4.2.1.11
   D-Glycerate 2-phosphate ⇌ H2O + Phosphoenolpyruvate  (cytosol)
   Genes: EcSMS35_2917

2. pyruvate kinase, EC 2.7.1.40
   ADP + Phosphoenolpyruvate + H+ → Pyruvate + ATP  (cytosol)
   Genes: EcSMS35_1332 or EcSMS35_1520

3. pyruvate dehydrogenase, EC 1.2.1, 1.2.1.51, 1.2.4.1
   Nicotinamide adenine dinucleotide + Pyruvate + Coenzyme A → Acetyl-CoA + CO2 + Nicotinamide adenine dinucleotide - reduced  (cytosol)
   Genes: EcSMS35_0124 and EcSMS35_0125 and EcSMS35_0126

4. phosphoenolpyruvate synthase, EC 2.7.9.2
   Pyruvate + ATP + H2O → Phosphate + AMP + Phosphoenolpyruvate + 2 H+  (cytosol)
   Genes: EcSMS35_1489

5. Glucose-1-phosphatase, EC 3.1.3.10
   D-Glucose 1-phosphate + H2O → D-Glucose + Phosphate  (periplasm)
   Genes: EcSMS35_2122

6. phosphoglycerate mutase, EC 5.4.2.1, 5.4.2.11, 5.4.2.12
   D-Glycerate 2-phosphate ⇌ 3-Phospho-D-glycerate  (cytosol)
   Genes: EcSMS35_3949 or EcSMS35_4947 or EcSMS35_0778

7. phosphoglycerate kinase, EC 2.7.2.3
   ATP + 3-Phospho-D-glycerate ⇌ ADP + 3-Phospho-D-glyceroyl phosphate  (cytosol)
   Genes: EcSMS35_3063

8. glyceraldehyde-3-phosphate dehydrogenase, EC 1.2.1.12, 1.2.1.59
   Nicotinamide adenine dinucleotide + Phosphate + Glyceraldehyde 3-phosphate ⇌ 3-Phospho-D-glyceroyl phosphate + Nicotinamide adenine dinucleotide - reduced + H+  (cytosol)
   Genes: EcSMS35_1412

9. fructose 6-phosphate aldolase, EC 4.1.2
   D-Fructose 6-phosphate ⇌ Dihydroxyacetone + Glyceraldehyde 3-phosphate  (cytosol)
   Genes: EcSMS35_0850 or EcSMS35_4394

10. fructose-bisphosphate aldolase, EC 4.1.2.13
   D-Fructose 1,6-bisphosphate ⇌ Glyceraldehyde 3-phosphate + Dihydroxyacetone phosphate  (cytosol)
   Genes: EcSMS35_0967 or EcSMS35_1418 or EcSMS35_3062

11. triose-phosphate isomerase, EC 5.3.1.1
   Dihydroxyacetone phosphate ⇌ Glyceraldehyde 3-phosphate  (cytosol)
   Genes: EcSMS35_4359

12. fructose-bisphosphatase, EC 3.1.3.11
   D-Fructose 1,6-bisphosphate + H2O → Phosphate + D-Fructose 6-phosphate  (cytosol)
   Genes: EcSMS35_4365 or EcSMS35_4709 or EcSMS35_3072

13. phosphofructokinase, EC 2.7.1.11
   ATP + D-Fructose 6-phosphate → ADP + D-Fructose 1,6-bisphosphate + H+  (cytosol)
   Genes: EcSMS35_4356 or EcSMS35_1468

14. glucose-6-phosphate isomerase, EC 5.3.1.9
   D-Glucose 6-phosphate ⇌ D-Fructose 6-phosphate  (cytosol)
   Genes: EcSMS35_4486

15. glucose-6-phosphate phosphatase, EC 3.1.3.58, 3.1.3.9
   H2O + D-Glucose 6-phosphate → Phosphate + D-Glucose  (cytosol)
   Genes: EcSMS35_0847

16. hexokinase (D-glucose:ATP), EC 2.7.1.1, 2.7.1.2
   D-Glucose + ATP → ADP + D-Glucose 6-phosphate + H+  (cytosol)
   Genes: EcSMS35_2540

17. 1,4-alpha-glucan branching enzyme (glycogen -> bglycogen), EC 2.4.1.18
   Glycogen → branching glycogen  (cytosol)
   Genes: EcSMS35_3714

18. glycogen phosphorylase, EC 2.4.1.1
   branching glycogen + Phosphate → D-Glucose 1-phosphate  (cytosol)
   Genes: EcSMS35_3698

19. glucose-1-phosphate adenylyltransferase, EC 2.7.7.27
   ATP + D-Glucose 1-phosphate + H+ → Diphosphate + ADPglucose  (cytosol)
   Genes: EcSMS35_3712

20. glycogen synthase (ADPGlc), EC 2.4.1.21
   ADPglucose → ADP + Glycogen + H+  (cytosol)
   Genes: EcSMS35_3711

21. glycogen phosphorylase
   Glycogen + Phosphate → D-Glucose 1-phosphate  (cytosol)
   Genes: EcSMS35_3698

22. glycogen debranching enzyme (bglycogen -> glycogen), EC 2.4.1.18
   branching glycogen → Glycogen  (cytosol)
   Genes: EcSMS35_3713

Genes: EcSMS35_2917, EcSMS35_0850, EcSMS35_4394, EcSMS35_0967, EcSMS35_1418, EcSMS35_3062, EcSMS35_4365, EcSMS35_4709, EcSMS35_3072, EcSMS35_2122, EcSMS35_0847, EcSMS35_1412, EcSMS35_3714, EcSMS35_3698, EcSMS35_3711, EcSMS35_3713, EcSMS35_3712, EcSMS35_2540, EcSMS35_0124, EcSMS35_0125, EcSMS35_0126, EcSMS35_4356, EcSMS35_1468, EcSMS35_4486, EcSMS35_3063, EcSMS35_3949, EcSMS35_4947, EcSMS35_0778, EcSMS35_1489, EcSMS35_1332, EcSMS35_1520, EcSMS35_4359